A KEGG organism pathway
Organism: Microbulbifer hydrolyticus (Prokaryotes > Bacteria > other Gammaproteobacteria > Microbulbifer) (part 1 of 2)
Projected from a reference pathway through KEGG orthologs, so not all of it need apply to this organism.

Reaction sequence 1:
Step 1: L-Glutamate => L-Glutamyl-tRNA(Glu). tRNA(Glu) + L-Glutamate + ATP <=> L-Glutamyl-tRNA(Glu) + Diphosphate + AMP (R05578, EC 6.1.1.17). Catalysed by glutamyl-tRNA synthetase: GTQ55_13895.
Step 2: L-Glutamyl-tRNA(Glu) => (S)-4-Amino-5-oxopentanoate. L-Glutamyl-tRNA(Glu) + NADPH + H+ <=> (S)-4-Amino-5-oxopentanoate + tRNA(Glu) + NADP+ (R04109, EC 1.2.1.70). Catalysed by glutamyl-tRNA reductase: GTQ55_05005.
Step 3: (S)-4-Amino-5-oxopentanoate => 5-Aminolevulinate. 5-Aminolevulinate <=> (S)-4-Amino-5-oxopentanoate (R02272, EC 5.4.3.8). Catalysed by glutamate-1-semialdehyde 2,1-aminomutase: hemL (GTQ55_15930).
Step 4: 5-Aminolevulinate => Porphobilinogen. 2 5-Aminolevulinate <=> Porphobilinogen + 2 H2O (R00036, EC 4.2.1.24). Catalysed by porphobilinogen synthase: hemB (GTQ55_15940).
Step 5: Porphobilinogen => Hydroxymethylbilane. 4 Porphobilinogen + H2O <=> Hydroxymethylbilane + 4 Ammonia (R00084, EC 2.5.1.61). Catalysed by hydroxymethylbilane synthase: hemC (GTQ55_16670).
Step 6: Hydroxymethylbilane => Uroporphyrinogen III. Hydroxymethylbilane <=> Uroporphyrinogen III + H2O (R03165, EC 4.2.1.75). Catalysed by uroporphyrinogen-III synthase: GTQ55_16675.
Step 7: Uroporphyrinogen III => Coproporphyrinogen III. Uroporphyrinogen III <=> Coproporphyrinogen III + 4 CO2 (R03197, EC 4.1.1.37). Catalysed by uroporphyrinogen decarboxylase: hemE (GTQ55_16565).
Step 8: Coproporphyrinogen III => Protoporphyrinogen IX. Coproporphyrinogen III + Oxygen <=> Protoporphyrinogen IX + 2 CO2 + 2 H2O (R03220, EC 1.3.3.3). Catalysed by coproporphyrinogen III oxidase: hemF (GTQ55_17635). Alternatively: Coproporphyrinogen III + 2 S-Adenosyl-L-methionine <=> Protoporphyrinogen IX + 2 CO2 + 2 L-Methionine + 2 5'-Deoxyadenosine (R06895, EC 1.3.98.3). Catalysed by oxygen-independent coproporphyrinogen III oxidase: hemN (GTQ55_03505).
Step 9: Protoporphyrinogen IX => Protoporphyrin. Protoporphyrinogen IX + 3 Acceptor <=> Protoporphyrin + 3 Reduced acceptor (R12605, EC 1.3.99.-). Catalysed by protoporphyrinogen IX oxidase: hemJ (GTQ55_15920).
Step 10: Protoporphyrin => Heme. Protoporphyrin + Fe2+ <=> Heme + 2 H+ (R00310, EC 4.98.1.1). Catalysed by protoporphyrin/coproporphyrin ferrochelatase: GTQ55_11085.

Reaction sequence 2:
Step 1: Chorismate <=> 4-Hydroxybenzoate. 4-Hydroxybenzoate + Pyruvate <=> Chorismate (R01302, EC 4.1.3.40). Catalysed by chorismate lyase: GTQ55_00405.
Step 2: 4-Hydroxybenzoate + all-trans-Polyprenyl diphosphate => 4-Hydroxy-3-polyprenylbenzoate. all-trans-Polyprenyl diphosphate + 4-Hydroxybenzoate <=> 4-Hydroxy-3-polyprenylbenzoate + Diphosphate (R05000, EC 2.5.1.39). Catalysed by 4-hydroxybenzoate polyprenyltransferase: GTQ55_00400.
Step 3: 4-Hydroxy-3-polyprenylbenzoate => 2-Polyprenylphenol. 2-Polyprenylphenol + CO2 <=> 4-Hydroxy-3-polyprenylbenzoate (R04985, EC 4.1.1.98). Catalysed by 4-hydroxy-3-polyprenylbenzoate decarboxylase: ubiD (GTQ55_16810); flavin prenyltransferase: GTQ55_13355.
Step 4: 2-Polyprenylphenol => 2-Polyprenyl-6-hydroxyphenol. 2-Polyprenylphenol + NADPH + H+ + Oxygen <=> 2-Polyprenyl-6-hydroxyphenol + NADP+ + H2O (R08768, EC 1.14.13.240). Catalysed by 2-polyprenylphenol 6-hydroxylase: GTQ55_02875.
Step 5: 2-Polyprenyl-6-hydroxyphenol => 2-Polyprenyl-6-methoxyphenol. 2-Polyprenyl-6-hydroxyphenol + S-Adenosyl-L-methionine <=> 2-Polyprenyl-6-methoxyphenol + S-Adenosyl-L-homocysteine (R08769, EC 2.1.1.222). Catalysed by 2-polyprenyl-6-hydroxyphenyl methylase / 3-demethylubiquinone-9 3-methyltransferase: ubiG (GTQ55_10780).
Step 6: 2-Polyprenyl-6-methoxyphenol => 2-Methoxy-6-all-trans-polyprenyl-1,4-benzoquinol. 2-Polyprenyl-6-methoxyphenol + Oxygen <=> 2-Methoxy-6-all-trans-polyprenyl-1,4-benzoquinol + H2O (R12658, EC 1.14.13.-). Catalysed by 2-octaprenyl-6-methoxyphenol hydroxylase: GTQ55_02870.
Step 7: 2-Methoxy-6-all-trans-polyprenyl-1,4-benzoquinol => 5-Methoxy-2-methyl-3-(all-trans-polyprenyl)benzene-1,4-diol. S-Adenosyl-L-methionine + 2-Methoxy-6-all-trans-polyprenyl-1,4-benzoquinol <=> S-Adenosyl-L-homocysteine + 5-Methoxy-2-methyl-3-(all-trans-polyprenyl)benzene-1,4-diol (R09737, EC 2.1.1.201). Catalysed by demethylmenaquinone methyltransferase / 2-methoxy-6-polyprenyl-1,4-benzoquinol methylase: ubiE (GTQ55_00750).
Step 8: 5-Methoxy-2-methyl-3-(all-trans-polyprenyl)benzene-1,4-diol => 3-Demethylubiquinol. 5-Methoxy-2-methyl-3-(all-trans-polyprenyl)benzene-1,4-diol + Reduced acceptor + Oxygen <=> 3-Demethylubiquinol + Acceptor + H2O (R12067, EC 1.14.99.60). Catalysed by 3-demethoxyubiquinol 3-hydroxylase: coq7 (GTQ55_16025).
Step 9: 3-Demethylubiquinol => Ubiquinol. S-Adenosyl-L-methionine + 3-Demethylubiquinol <=> S-Adenosyl-L-homocysteine + Ubiquinol (R12657, EC 2.1.1.64). Catalysed by 2-polyprenyl-6-hydroxyphenyl methylase / 3-demethylubiquinone-9 3-methyltransferase: ubiG.

Reaction sequence 3:
Step 1: L-Glutamyl-tRNA(Glu) => (S)-4-Amino-5-oxopentanoate. Reaction R04109 (GTQ55_05005), as in step 2 of reaction sequence 1.
Step 2: (S)-4-Amino-5-oxopentanoate => 5-Aminolevulinate. Reaction R02272 (hemL), as in step 3 of reaction sequence 1.
Step 3: 5-Aminolevulinate => Porphobilinogen. Reaction R00036 (hemB), as in step 4 of reaction sequence 1.
Step 4: Porphobilinogen => Hydroxymethylbilane. Reaction R00084 (hemC), as in step 5 of reaction sequence 1.
Step 5: Hydroxymethylbilane => Uroporphyrinogen III. Reaction R03165 (GTQ55_16675), as in step 6 of reaction sequence 1.
Step 6: Uroporphyrinogen III => Precorrin 2. 2 S-Adenosyl-L-methionine + Uroporphyrinogen III <=> 2 S-Adenosyl-L-homocysteine + Precorrin 2 (R03194, EC 2.1.1.107). Catalysed by uroporphyrin-III C-methyltransferase / precorrin-2 dehydrogenase / sirohydrochlorin ferrochelatase: cobA (GTQ55_09110); uroporphyrin-III C-methyltransferase: GTQ55_16680.
Step 7: Precorrin 2 => Sirohydrochlorin. Precorrin 2 + NAD+ <=> Sirohydrochlorin + NADH + H+ (R03947, EC 1.3.1.76). Catalysed by uroporphyrin-III C-methyltransferase / precorrin-2 dehydrogenase / sirohydrochlorin ferrochelatase: cobA.
Step 8: Sirohydrochlorin => Siroheme. Siroheme + 2 H+ <=> Fe2+ + Sirohydrochlorin (R02864, EC 4.99.1.4). Catalysed by uroporphyrin-III C-methyltransferase / precorrin-2 dehydrogenase / sirohydrochlorin ferrochelatase: cobA.

Reaction sequence 4 (genes listed for only part of it):
Step 1: GTP => Formamidopyrimidine nucleoside triphosphate. GTP + H2O <=> Formamidopyrimidine nucleoside triphosphate (R00428, EC 3.5.4.16). Catalysed by GTP cyclohydrolase IA: folE (GTQ55_11935).
Step 2: Formamidopyrimidine nucleoside triphosphate => 2,5-Diaminopyrimidine nucleoside triphosphate. Formamidopyrimidine nucleoside triphosphate + H2O <=> 2,5-Diaminopyrimidine nucleoside triphosphate + Formate (R05046, EC 3.5.4.16). Catalysed by GTP cyclohydrolase IA: folE.
Step 3: 2,5-Diaminopyrimidine nucleoside triphosphate <=> 2,5-Diamino-6-(5'-triphosphoryl-3',4'-trihydroxy-2'-oxopentyl)-amino-4-oxopyrimidine (R05048, EC 3.5.4.16). Catalysed by GTP cyclohydrolase IA: folE.
Step 4: 2,5-Diamino-6-(5'-triphosphoryl-3',4'-trihydroxy-2'-oxopentyl)-amino-4-oxopyrimidine => 7,8-Dihydroneopterin 3'-triphosphate. 7,8-Dihydroneopterin 3'-triphosphate + H2O <=> 2,5-Diamino-6-(5'-triphosphoryl-3',4'-trihydroxy-2'-oxopentyl)-amino-4-oxopyrimidine (R04639, EC 3.5.4.16). Catalysed by GTP cyclohydrolase IA: folE.
Step 5: 7,8-Dihydroneopterin 3'-triphosphate => Dihydroneopterin phosphate. Reaction R04638. No gene is listed for this step.
Step 6: Dihydroneopterin phosphate => 7,8-Dihydroneopterin. Reaction R04621. No gene is listed for this step.
* Alternative to steps 5-6: 7,8-Dihydroneopterin 3'-triphosphate => 7,8-Dihydroneopterin. 7,8-Dihydroneopterin 3'-triphosphate + 3 H2O <=> 7,8-Dihydroneopterin + 3 Orthophosphate (R04620, EC 3.1.3.1). Catalysed by alkaline phosphatase: GTQ55_00735, GTQ55_00740.
Step 7: 7,8-Dihydroneopterin => 6-(Hydroxymethyl)-7,8-dihydropterin. 7,8-Dihydroneopterin <=> Glycolaldehyde + 6-(Hydroxymethyl)-7,8-dihydropterin (R03504, EC 4.1.2.25). Catalysed by 7,8-dihydroneopterin aldolase/epimerase/oxygenase: folB (GTQ55_16165).
Step 8: 6-(Hydroxymethyl)-7,8-dihydropterin => 6-Hydroxymethyl-7,8-dihydropterin diphosphate. ATP + 6-(Hydroxymethyl)-7,8-dihydropterin <=> AMP + 6-Hydroxymethyl-7,8-dihydropterin diphosphate (R03503, EC 2.7.6.3). Catalysed by 2-amino-4-hydroxy-6-hydroxymethyldihydropteridine diphosphokinase: folK (GTQ55_13525), folK (GTQ55_16160).
Step 9: From the product of step 7: 6-(Hydroxymethyl)-7,8-dihydropterin => Dihydropteroate. 6-(Hydroxymethyl)-7,8-dihydropterin + 4-Aminobenzoate <=> Dihydropteroate + H2O (R03066, EC 2.5.1.15). Catalysed by dihydropteroate synthase: folP (GTQ55_14290).
Step 10: From the product of step 8: 6-Hydroxymethyl-7,8-dihydropterin diphosphate => Dihydropteroate. 6-Hydroxymethyl-7,8-dihydropterin diphosphate + 4-Aminobenzoate <=> Diphosphate + Dihydropteroate (R03067, EC 2.5.1.15). Catalysed by dihydropteroate synthase: folP.
Step 11: Dihydropteroate => Dihydrofolate. ATP + Dihydropteroate + L-Glutamate <=> ADP + Orthophosphate + Dihydrofolate (R02237, EC 6.3.2.12, 6.3.2.17). Catalysed by dihydrofolate synthase / folylpolyglutamate synthase: folC (GTQ55_11855).
Step 12: Dihydrofolate <=> Tetrahydrofolate. Tetrahydrofolate + NAD+ <=> Dihydrofolate + NADH + H+ (R00936, EC 1.5.1.3). Catalysed by dihydrofolate reductase: GTQ55_02975. Alternatively: Tetrahydrofolate + NADP+ <=> Dihydrofolate + NADPH + H+ (R00939, EC 1.5.1.3). Catalysed by dihydrofolate reductase: GTQ55_02975.

Reaction sequence 5:
Step 1: D-Erythrose 4-phosphate <=> 4-Phospho-D-erythronate. D-Erythrose 4-phosphate + NAD+ + H2O <=> 4-Phospho-D-erythronate + NADH + H+ (R01825, EC 1.2.1.72). Catalysed by D-erythrose 4-phosphate dehydrogenase: gap (GTQ55_02405).
Step 2: 4-Phospho-D-erythronate <=> 2-Oxo-3-hydroxy-4-phosphobutanoate. 4-Phospho-D-erythronate + NAD+ <=> 2-Oxo-3-hydroxy-4-phosphobutanoate + NADH + H+ (R04210, EC 1.1.1.290). Catalysed by erythronate-4-phosphate dehydrogenase: GTQ55_12395.
Step 3: 2-Oxo-3-hydroxy-4-phosphobutanoate <=> O-Phospho-4-hydroxy-L-threonine. O-Phospho-4-hydroxy-L-threonine + 2-Oxoglutarate <=> 2-Oxo-3-hydroxy-4-phosphobutanoate + L-Glutamate (R05085, EC 2.6.1.52). Catalysed by phosphoserine aminotransferase: serC (GTQ55_10765).
Step 4: O-Phospho-4-hydroxy-L-threonine => 2-Amino-3-oxo-4-phosphonooxybutyrate. O-Phospho-4-hydroxy-L-threonine + NAD+ <=> 2-Amino-3-oxo-4-phosphonooxybutyrate + NADH + H+ (R05681, EC 1.1.1.262). Catalysed by 4-hydroxythreonine-4-phosphate dehydrogenase: pdxA (GTQ55_16090).
Step 5: 2-Amino-3-oxo-4-phosphonooxybutyrate => 3-Amino-2-oxopropyl phosphate. 2-Amino-3-oxo-4-phosphonooxybutyrate <=> 3-Amino-2-oxopropyl phosphate + CO2 (R07406, EC 1.1.1.262). Catalysed by 4-hydroxythreonine-4-phosphate dehydrogenase: pdxA.
Step 6: 3-Amino-2-oxopropyl phosphate => Pyridoxine phosphate. 3-Amino-2-oxopropyl phosphate + 1-Deoxy-D-xylulose 5-phosphate <=> Pyridoxine phosphate + Orthophosphate + 2 H2O (R05838, EC 2.6.99.2). Catalysed by pyridoxine 5-phosphate synthase: GTQ55_11520.
Step 7: Pyridoxine phosphate => Pyridoxal phosphate. Pyridoxine phosphate + Oxygen <=> Hydrogen peroxide + Pyridoxal phosphate (R00278, EC 1.4.3.5). Catalysed by pyridoxamine 5'-phosphate oxidase: pdxH (GTQ55_11635).

Reaction sequence 6:
Step 1: UMP <=> UDP. ATP + UMP <=> ADP + UDP (R00158, EC 2.7.4.22). Catalysed by uridylate kinase: pyrH (GTQ55_11395).
Step 2: UDP <=> UTP. ATP + UDP <=> ADP + UTP (R00156, EC 2.7.4.6). Catalysed by nucleoside-diphosphate kinase: GTQ55_12970.
Step 3: UTP => CTP. ATP + UTP + Ammonia <=> ADP + Orthophosphate + CTP (R00571, EC 6.3.4.2). Catalysed by CTP synthase: GTQ55_06885. Alternatively: ATP + UTP + L-Glutamine + H2O <=> ADP + Orthophosphate + CTP + L-Glutamate (R00573, EC 6.3.4.2). Catalysed by CTP synthase: GTQ55_06885.
Step 4: CTP <=> CDP. ATP + CDP <=> ADP + CTP (R00570, EC 2.7.4.6). Catalysed by nucleoside-diphosphate kinase: GTQ55_12970.

Reaction sequence 7:
Step 1: L-Aspartate => Iminoaspartate. L-Aspartate + Oxygen <=> Iminoaspartate + Hydrogen peroxide (R00481, EC 1.4.3.16). Catalysed by L-aspartate oxidase: nadB (GTQ55_11180).
Step 2: Iminoaspartate => Quinolinate. Quinolinate + 2 H2O + Orthophosphate <=> Iminoaspartate + Glycerone phosphate (R04292, EC 2.5.1.72). Catalysed by quinolinate synthase: nadA (GTQ55_04825).
Step 3: Quinolinate => Nicotinate D-ribonucleotide. Nicotinate D-ribonucleotide + Diphosphate + CO2 <=> Quinolinate + 5-Phospho-alpha-D-ribose 1-diphosphate (R03348, EC 2.4.2.19). Catalysed by nicotinate-nucleotide pyrophosphorylase (carboxylating): GTQ55_05915.
Step 4: Nicotinate D-ribonucleotide => Deamino-NAD+. ATP + Nicotinate D-ribonucleotide <=> Diphosphate + Deamino-NAD+ (R03005, EC 2.7.7.18). Catalysed by nicotinate-nucleotide adenylyltransferase: nadD (GTQ55_05135).
Step 5: Deamino-NAD+ => NAD+. ATP + Deamino-NAD+ + L-Glutamine + H2O <=> AMP + Diphosphate + NAD+ + L-Glutamate (R00257, EC 6.3.5.1). Catalysed by NAD+ synthase (glutamine-hydrolysing): GTQ55_04210.

Reaction sequence 8:
Step 1: Pantothenate => D-4'-Phosphopantothenate. ATP + Pantothenate <=> ADP + D-4'-Phosphopantothenate (R03018, EC 2.7.1.33). Catalysed by type III pantothenate kinase: GTQ55_14865.
Step 2: D-4'-Phosphopantothenate => (R)-4'-Phosphopantothenoyl-L-cysteine. CTP + D-4'-Phosphopantothenate + L-Cysteine <=> CMP + Diphosphate + (R)-4'-Phosphopantothenoyl-L-cysteine (R04231, EC 6.3.2.5). Catalysed by phosphopantothenoylcysteine decarboxylase / phosphopantothenate---cysteine ligase: coaBC (GTQ55_00545).
Step 3: (R)-4'-Phosphopantothenoyl-L-cysteine => Pantetheine 4'-phosphate. (R)-4'-Phosphopantothenoyl-L-cysteine <=> Pantetheine 4'-phosphate + CO2 (R03269, EC 4.1.1.36). Catalysed by phosphopantothenoylcysteine decarboxylase / phosphopantothenate---cysteine ligase: coaBC.
Step 4: Pantetheine 4'-phosphate => Dephospho-CoA. ATP + Pantetheine 4'-phosphate <=> Diphosphate + Dephospho-CoA (R03035, EC 2.7.7.3). Catalysed by pantetheine-phosphate adenylyltransferase: coaD (GTQ55_00580).
Step 5: Dephospho-CoA => CoA. ATP + Dephospho-CoA <=> ADP + CoA (R00130, EC 2.7.1.24). Catalysed by dephospho-CoA kinase: GTQ55_12895.

Reaction sequence 9:
Step 1: Pimeloyl-[acyl-carrier protein] => 8-Amino-7-oxononanoate. Pimeloyl-[acyl-carrier protein] + L-Alanine <=> 8-Amino-7-oxononanoate + Acyl-carrier protein + CO2 (R10124, EC 2.3.1.47). Catalysed by 8-amino-7-oxononanoate synthase: bioF (GTQ55_02085).
Step 2: New starting compound: Pimeloyl-CoA => 8-Amino-7-oxononanoate. Pimeloyl-CoA + L-Alanine <=> 8-Amino-7-oxononanoate + CoA + CO2 (R03210, EC 2.3.1.47). Catalysed by 8-amino-7-oxononanoate synthase: bioF.
Step 3: 8-Amino-7-oxononanoate => 7,8-Diaminononanoate. S-Adenosyl-L-methionine + 8-Amino-7-oxononanoate <=> S-Adenosyl-4-methylthio-2-oxobutanoate + 7,8-Diaminononanoate (R03231, EC 2.6.1.62). Catalysed by adenosylmethionine---8-amino-7-oxononanoate aminotransferase: bioA (GTQ55_05565).
Step 4: 7,8-Diaminononanoate => Dethiobiotin. ATP + 7,8-Diaminononanoate + CO2 <=> ADP + Orthophosphate + Dethiobiotin (R03182, EC 6.3.3.3). Catalysed by dethiobiotin synthetase: bioD (GTQ55_01925).
Step 5: Dethiobiotin => Biotin. Dethiobiotin + Sulfur donor + 2 S-Adenosyl-L-methionine + 2 e- + 2 H+ <=> Biotin + 2 L-Methionine + 2 5'-Deoxyadenosine (R01078, EC 2.8.1.6). Catalysed by biotin synthase: bioB (GTQ55_02080).

Reaction sequence 10:
Step 1: GTP => (8S)-3',8-Cyclo-7,8-dihydroguanosine 5'-triphosphate. GTP + S-Adenosyl-L-methionine + Reduced acceptor <=> (8S)-3',8-Cyclo-7,8-dihydroguanosine 5'-triphosphate + 5'-Deoxyadenosine + L-Methionine + Acceptor (R09394, EC 4.1.99.22). Catalysed by GTP 3',8-cyclase: moaA (GTQ55_14220).
Step 2: (8S)-3',8-Cyclo-7,8-dihydroguanosine 5'-triphosphate => Precursor Z. (8S)-3',8-Cyclo-7,8-dihydroguanosine 5'-triphosphate + H2O <=> Precursor Z + Diphosphate (R11372, EC 4.6.1.17). Catalysed by cyclic pyranopterin monophosphate synthase: moaC (GTQ55_14210).
Step 3: Precursor Z => Molybdopterin. Precursor Z + 2 Thiocarboxy-[sulfur-carrier protein] <=> Molybdopterin + 2 Sulfur-carrier protein (R09395, EC 2.8.1.12). Catalysed by molybdopterin synthase catalytic subunit: GTQ55_14200.
Step 4: Molybdopterin => Adenylated molybdopterin. ATP + Molybdopterin <=> Diphosphate + Adenylated molybdopterin (R09726, EC 2.7.7.75). Catalysed by molybdopterin adenylyltransferase: moaB (GTQ55_14215).
Step 5: Adenylated molybdopterin => Molybdoenzyme molybdenum cofactor. Adenylated molybdopterin + Molybdate <=> Molybdoenzyme molybdenum cofactor + AMP + H2O (R09735, EC 2.10.1.1). Catalysed by molybdopterin molybdotransferase: GTQ55_14375.

Reaction sequence 11:
Step 1: IMP => N6-(1,2-Dicarboxyethyl)-AMP. GTP + IMP + L-Aspartate <=> GDP + Orthophosphate + N6-(1,2-Dicarboxyethyl)-AMP (R01135, EC 6.3.4.4). Catalysed by adenylosuccinate synthase: GTQ55_01675.
Step 2: N6-(1,2-Dicarboxyethyl)-AMP => AMP. N6-(1,2-Dicarboxyethyl)-AMP <=> Fumarate + AMP (R01083, EC 4.3.2.2). Catalysed by adenylosuccinate lyase: purB (GTQ55_09195).
Step 3: AMP => ADP. ATP + AMP <=> 2 ADP (R00127, EC 2.7.4.3). Catalysed by adenylate kinase: GTQ55_11090.
Step 4: ADP => ATP. ATP + NDP <=> ADP + Nucleoside triphosphate (R00331, EC 2.7.4.6). Catalysed by nucleoside-diphosphate kinase: GTQ55_12970.

Reaction sequence 12:
Step 1: Octanoyl-[acp] => [Lipoyl-carrier protein E2]-N6-octanoyl-L-lysine. Octanoyl-[acp] + Lipoyl-carrier protein E2 <=> [Lipoyl-carrier protein E2]-N6-octanoyl-L-lysine + Acyl-carrier protein (R12427, EC 2.3.1.181). Catalysed by lipoyl(octanoyl) transferase: lipB (GTQ55_05180).
Step 2: [Lipoyl-carrier protein E2]-N6-octanoyl-L-lysine => Enzyme N6-(dihydrolipoyl)lysine. [Lipoyl-carrier protein E2]-N6-octanoyl-L-lysine + [Fe-S] cluster scaffold protein carrying a [4Fe-4S]2+ cluster + 2 S-Adenosyl-L-methionine + 2 Reduced [2Fe-2S] ferredoxin + 8 H+ <=> Enzyme N6-(dihydrolipoyl)lysine + [Fe-S] cluster scaffold protein + 2 Hydrogen sulfide + 4 Fe2+ + 2 L-Methionine + 2 5'-Deoxyadenosine + 2 Oxidized [2Fe-2S] ferredoxin (R12423, EC 2.8.1.8). Catalysed by lipoyl synthase: lipA (GTQ55_05185).
Step 3: From the substrate of step 1: Octanoyl-[acp] => [Glycine cleavage system H]-N6-octanoyl-L-lysine. Octanoyl-[acp] + Glycine cleavage system H <=> [Glycine cleavage system H]-N6-octanoyl-L-lysine + Acyl-carrier protein (R12428, EC 2.3.1.181). Catalysed by lipoyl(octanoyl) transferase: lipB.
Step 4: [Glycine cleavage system H]-N6-octanoyl-L-lysine => Dihydrolipoylprotein. [Glycine cleavage system H]-N6-octanoyl-L-lysine + [Fe-S] cluster scaffold protein carrying a [4Fe-4S]2+ cluster + 2 S-Adenosyl-L-methionine + 2 Reduced [2Fe-2S] ferredoxin + 8 H+ <=> Dihydrolipoylprotein + [Fe-S] cluster scaffold protein + 2 Hydrogen sulfide + 4 Fe2+ + 2 L-Methionine + 2 5'-Deoxyadenosine + 2 Oxidized [2Fe-2S] ferredoxin (R12424, EC 2.8.1.8). Catalysed by lipoyl synthase: lipA.

Reaction sequence 13:
Step 1: L-Glutamate => gamma-L-Glutamyl-L-cysteine. ATP + L-Glutamate + L-Cysteine <=> ADP + Orthophosphate + gamma-L-Glutamyl-L-cysteine (R00894, EC 6.3.2.2). Catalysed by glutamate---cysteine ligase: GTQ55_00670.

Name of this pathway: Biosynthesis of cofactors - Microbulbifer hydrolyticus
KEGG pathway mhyd01240
Class: Pathway map
